model_aferrooxidans_tese (ruirnunes/MicrobialCommunity): genome-scale metabolic model of an organism or community that the file does not name
File Aferrooxidans.xml in the GitHub repository ruirnunes/MicrobialCommunity.

The model has 816 reactions, 640 metabolites and 407 genes. Metabolites by compartment: cytoplasmic 567, extracellular 72, PMF 1.

Subsystems (reactions, genes):
- Metabolic pathways: 473, 336
- Biosynthesis of secondary metabolites: 217, 209
- Microbial metabolism in diverse environments: 116, 122
- Transporters pathway: 112, 14
- Biosynthesis of amino acids: 101, 98
- Drains pathway: 72, 0
- Carbon metabolism: 70, 86
- Fatty acid metabolism: 70, 24
- Reactions with no subsystem: 60, 52
- Fatty acid biosynthesis: 47, 11
- Purine metabolism: 39, 28
- 2-Oxocarboxylic acid metabolism: 37, 26
- Fatty acid degradation: 28, 13
- Glycolysis / Gluconeogenesis: 25, 29
- Glycine, serine and threonine metabolism: 25, 24
- Pyrimidine metabolism: 22, 17
- Glyoxylate and dicarboxylate metabolism: 22, 35
- Aminoacyl-tRNA biosynthesis: 22, 24
- Carbon fixation pathways in prokaryotes: 21, 35
- Alanine, aspartate and glutamate metabolism: 21, 33
- Valine, leucine and isoleucine biosynthesis: 20, 12
- Phenylalanine, tyrosine and tryptophan biosynthesis: 20, 19
- One carbon pool by folate: 19, 9
- Fatty acid elongation: 19, 13
- Pyruvate metabolism: 19, 24
- Folate biosynthesis: 19, 11
- Carbon fixation in photosynthetic organisms: 18, 16
- Citrate cycle (TCA cycle): 18, 19
- Spontaneous: 16, 4
- Methane metabolism: 15, 16
- Cysteine and methionine metabolism: 15, 12
- Pentose phosphate pathway: 15, 14
- Lysine biosynthesis: 15, 15
- Valine, leucine and isoleucine degradation: 15, 28
- Histidine metabolism: 14, 13
- Amino sugar and nucleotide sugar metabolism: 14, 12
- Biomass Pathway: 13, 0
- Glycerolipid metabolism: 13, 9
- Peptidoglycan biosynthesis: 13, 13
- Terpenoid backbone biosynthesis: 13, 11
- Arginine biosynthesis: 13, 27
- Pantothenate and CoA biosynthesis: 13, 13
- Glycerophospholipid metabolism: 12, 9
- Porphyrin and chlorophyll metabolism: 12, 12
- Nicotinate and nicotinamide metabolism: 10, 9
- Arginine and proline metabolism: 10, 6
- Ubiquinone and other terpenoid-quinone biosynthesis: 10, 12
- Riboflavin metabolism: 9, 6
- Glutathione metabolism: 9, 9
- Butanoate metabolism: 9, 18
- Propanoate metabolism: 9, 17
- Sulfur metabolism: 8, 6
- Nitrogen metabolism: 8, 11
- Thiamine metabolism: 8, 6
- Lipoic acid metabolism: 7, 4
- Oxidative Phosphorylation: 7, 14
- Fructose and mannose metabolism: 7, 7
- Steroid hormone biosynthesis: 6, 1
- Starch and sucrose metabolism: 6, 6
- D-Glutamine and D-glutamate metabolism: 6, 17
- Monobactam biosynthesis: 5, 4
- C5-Branched dibasic acid metabolism: 5, 8
- Metabolism of xenobiotics by cytochrome P450: 4, 0
- Lysine degradation: 4, 10
- Galactose metabolism: 3, 3
- Carbapenem biosynthesis: 3, 2
- beta-Alanine metabolism: 3, 4
- Tryptophan metabolism: 3, 9
- Carotenoid biosynthesis: 3, 1
- Glucosinolate biosynthesis: 3, 1
- Steroid degradation: 2, 1
- Biosynthesis of unsaturated fatty acids: 2, 1
- Tyrosine metabolism: 2, 3
- D-Alanine metabolism: 2, 4
- Taurine and hypotaurine metabolism: 2, 2
- Novobiocin biosynthesis: 2, 3
- Streptomycin biosynthesis: 2, 2
- Benzoate degradation: 2, 8
- Pentose and glucuronate interconversions: 2, 2
- Retinol metabolism: 1, 1
- Phenylalanine metabolism: 1, 2
- Tropane, piperidine and pyridine alkaloid biosynthesis: 1, 2
- Biosynthesis of various secondary metabolites - part 3: 1, 0
- Selenocompound metabolism: 1, 2
- Aminobenzoate degradation: 1, 7
- Biosynthesis of siderophore group nonribosomal peptides: 1, 1
- Inositol phosphate metabolism: 1, 1
- Synthesis and degradation of ketone bodies: 1, 1
- Isoquinoline alkaloid biosynthesis: 1, 2
- Neomycin, kanamycin and gentamicin biosynthesis: 1, 1
- Non enzymatic: 1, 0
- Aflatoxin biosynthesis: 1, 2
- Cyanoamino acid metabolism: 1, 1
- Benzoxazinoid biosynthesis: 1, 2
- Vitamin B6 metabolism: 1, 2
- Phenazine biosynthesis: 1, 2

Biomass reaction 18.4 ATP + 18.4 H2O + 0.5 e-Protein + 0 e-DNA + 0.1 e-RNA + 0.1 e-Lipid + 0 e-Carbohydrate + 0.2 e-CellWall + 0 Cofactor_anaerobic => 18.4 Orthophosphate + 18.4 ADP + Biomass_anaerobic: 0.0655065 e-RNA + 0.030403 e-Carbohydrate + 0.0760076 e-Lipid + 0.224222 e-CellWall + 0.0494049 Cofactor_anaerobic + 18.3952 ATP + 18.3952 H2O + 0.0260026 e-DNA + 0.528453 e-Protein => 18.3952 ADP + 18.3952 Orthophosphate + Biomass_anaerobic

Biomass reaction 18.4 ATP + 18.4 H2O + 0.5 e-Protein + 0 e-DNA + 0.1 e-RNA + 0 e-Cofactor + 0.1 e-Lipid + 0 e-Carbohydrate + 0.2 e-CellWall => 18.4 Orthophosphate + 18.4 ADP + e-Biomass: 0.0655065 e-RNA + 0.030403 e-Carbohydrate + 0.0760076 e-Lipid + 0.224222 e-CellWall + 18.3952 ATP + 18.3952 H2O + 0.0260026 e-DNA + 0.0494049 e-Cofactor + 0.528453 e-Protein => 18.3952 ADP + e-Biomass + 18.3952 Orthophosphate